One subsystem of EMBL GEMs Clostridium colicanis DSM 13634, a genome-scale metabolic model of Clostridium colicanis DSM 13634: 3 reactions and 2 genes.
The model file names no subsystems; reactions are grouped by the subsystem or pathway that their identifiers have in BiGG, VMH, KEGG or MetaCyc, so a group may be only a fragment of its pathway.

1. Malic enzyme (NAD), EC 1.1.1.39
   L-Malate + NAD+ -> CO2 + NADH + Pyruvate  (cytosol)
   Genes: WP_061857912.1

2. Malic enzyme (NADP), EC 1.1.1.40
   L-Malate + NADP+ -> CO2 + NADPH + Pyruvate  (cytosol)
   Genes: WP_061857912.1

3. Inorganic diphosphatase, EC 3.6.1.1
   H2O + Diphosphate -> H+ + 2 Phosphate  (cytosol)
   Genes: WP_061857339.1

Genes: WP_061857912.1, WP_061857339.1

Subsystem: Anaplerotic Reactions